EMBL GEMs Clostridium paraputrificum AGR2156: Transport, extracellular
Organism: Clostridium paraputrificum AGR2156
30 reactions and 20 genes.
The model file names no subsystems; reactions are grouped by the subsystem or pathway that their identifiers have in BiGG, VMH, KEGG or MetaCyc, so a group may be only a fragment of its pathway.

reaction | equation | compartment | EC | gene rule | PMID
ABUTt2r: 4 aminobutyrate reversible transport in via proton symport | 4-Aminobutanoate [extracellular space] + H+ [extracellular space] ⇌ 4-Aminobutanoate [cytosol] + H+ [cytosol] | several | - | - | -
ACALDt: Acetaldehyde reversible transport | Acetaldehyde [extracellular space] ⇌ Acetaldehyde [cytosol] | several | - | none (spontaneous) | -
ALAt2r: L alanine reversible transport via proton symport | L-Alanine [extracellular space] + H+ [extracellular space] ⇌ L-Alanine [cytosol] + H+ [cytosol] | several | - | G594_RS0116840 | -
ALAt4: Alanine-Sodium symporter | L-Alanine [extracellular space] + Sodium [extracellular space] → L-Alanine [cytosol] + Sodium [cytosol] | several | - | G594_RS0116775 | -
ARGt2r: L arganine reversible transport via proton symport | L-Arginine [extracellular space] + H+ [extracellular space] → L-Arginine [cytosol] + H+ [cytosol] | several | - | G594_RS0102545 | -
BZt: Benzoate transport (diffusion) | Benzoate [extracellular space] ⇌ Benzoate [cytosol] | several | - | none (spontaneous) | -
CADVt: Lysine/Cadaverine antiporter | 1,5-Diaminopentane [cytosol] + H+ [extracellular space] + L-Lysine [extracellular space] → H+ [cytosol] + L-Lysine [cytosol] + 1,5-Diaminopentane [extracellular space] | several | - | - | -
CHLt2: Choline transport via proton symport | Choline [extracellular space] + H+ [extracellular space] ⇌ Choline [cytosol] + H+ [cytosol] | several | - | - | -
CO2t: CO2 transporter via diffusion | CO2 [extracellular space] ⇌ CO2 [cytosol] | several | - | none (spontaneous) | -
DADNt2: Deoxyadenosine transport in via proton symport | Deoxyadenosine [extracellular space] + H+ [extracellular space] → Deoxyadenosine [cytosol] + H+ [cytosol] | several | - | G594_RS0110395 | -
DCYTt2: Deoxycytidine transport in via proton symport | Deoxycytidine [extracellular space] + H+ [extracellular space] → Deoxycytidine [cytosol] + H+ [cytosol] | several | - | G594_RS0110395 | -
D_LACt2: D lactate transport via proton symport | H+ [extracellular space] + D-Lactate [extracellular space] ⇌ H+ [cytosol] + D-Lactate [cytosol] | several | - | - | -
DRIBabc: Deoxyribose transport via ABC system | ATP [cytosol] + H2O [cytosol] + Deoxyribose [extracellular space] → ADP [cytosol] + H+ [cytosol] + Phosphate [cytosol] + Deoxyribose [cytosol] | several | - | - | -
DURIt2: Deoxyuridine transport in via proton symport | Deoxyuridine [extracellular space] + H+ [extracellular space] → Deoxyuridine [cytosol] + H+ [cytosol] | several | - | G594_RS0110395 | -
FUCt: L-fucose transport via proton symport | L-Fucose [extracellular space] + H+ [extracellular space] ⇌ L-Fucose [cytosol] + H+ [cytosol] | several | - | - | -
FUMt2_3: Fumarate transport via proton symport (3 H) | Fumarate [extracellular space] + 3 H+ [extracellular space] → Fumarate [cytosol] + 3 H+ [cytosol] | several | - | dcuC | -
GLYCLTt2r: Glycolate transport via proton symport, reversible | Glycolate [extracellular space] + H+ [extracellular space] ⇌ Glycolate [cytosol] + H+ [cytosol] | several | - | - | -
GUAt2r: Guanine reversible transport via proton symport | Guanine [extracellular space] + H+ [extracellular space] → Guanine [cytosol] + H+ [cytosol] | several | - | G594_RS0104505 or G594_RS0108820 | -
H2Ot: H2O transport via diffusion | H2O [extracellular space] ⇌ H2O [cytosol] | several | - | none (spontaneous) | -
H2St | Hydrogen sulfide [extracellular space] ⇌ Hydrogen sulfide [cytosol] | several | - | none (spontaneous) | -
HXANt2r: Hypoxanthine reversible transport via proton symport | H+ [extracellular space] + Hypoxanthine [extracellular space] → H+ [cytosol] + Hypoxanthine [cytosol] | several | - | G594_RS0104505 or G594_RS0108820 | -
Kt2r: Potassium reversible transport  via proton symport | H+ [extracellular space] + Potassium [extracellular space] → H+ [cytosol] + Potassium [cytosol] | several | - | G594_RS0105275 or G594_RS0113365 or (G594_RS0105270 and G594_RS0105275) or (G594_RS0105275 and G594_RS0105980) | -
NAt3_1: Sodium proton antiporter  HNA is 11 | Sodium [cytosol] + H+ [extracellular space] → H+ [cytosol] + Sodium [extracellular space] | several | - | G594_RS0103020 or G594_RS0103255 or G594_RS0110635 or nhaA or G594_RS0116425 or G594_RS0116430 or G594_RS0116455 | -
NCAMUP: Nicotinamide acid uptake | Nicotinamide [extracellular space] → Nicotinamide [cytosol] | several | - | - | -
NH4t: Ammonia reversible transport | Ammonium [extracellular space] ⇌ Ammonium [cytosol] | several | - | none (spontaneous) | -
NOt: NO transport (diffusion) | Nitric oxide [extracellular space] ⇌ Nitric oxide [cytosol] | several | - | - | -
O2t: O2 transport  diffusion | O2 [extracellular space] ⇌ O2 [cytosol] | several | - | none (spontaneous) | -
SPMDt3: Spermidine transport out via proton antiport | Spermidine [cytosol] + H+ [extracellular space] → H+ [cytosol] + Spermidine [extracellular space] | several | - | WP_081663637.1 | -
URAt: Uracil transport via facilated diffusion | Uracil [extracellular space] ⇌ Uracil [cytosol] | several | - | G594_RS0115855 | -
URIt2: Uridine transport in via proton symport | H+ [extracellular space] + Uridine [extracellular space] → H+ [cytosol] + Uridine [cytosol] | several | - | G594_RS0110395 | -